One subsystem of bin_197 (David-Lee86/min-com-choc), a genome-scale metabolic model of an organism or community that the file does not name: 6 reactions and 4 genes.

1. GTP 8,9-lyase (cyclic pyranopterin monophosphate-forming)
   S-adenosyl-L-methionine + GTP + a reduced two electron carrier => (8S)-3',8-cyclo-7,8-dihydroguanosine 5'-triphosphate + L-methionine + 5'-deoxyadenosine + an oxidized electron carrier + H+  (cytosol)

2. RXN-17809
   (8S)-3',8-cyclo-7,8-dihydroguanosine 5'-triphosphate => cyclic pyranopterin phosphate + diphosphate  (cytosol)
   Genes: bin_197_contig3_2477_2806_-

3. MPT synthase
   cyclic pyranopterin phosphate + 2 a thiocarboxylated + H2O => molybdopterin + 2 a small subunit of molybdopterin synthase + 4 H+  (cytosol)

4. ATP:molybdopterin-synthase adenylyltransferase
   a small subunit of molybdopterin synthase + ATP + H+ => a carboxy-adenylated + diphosphate  (cytosol)
   Genes: (bin_197_contig3_5753_6184_-) or (bin_197_contig3_5131_5769_-)

5. Cnx5 (gene name)
   a carboxy-adenylated + a [molybdopterin synthase sulfurtransferase]-S-sulfanyl-L-cysteine + a reduced two electron carrier => a thiocarboxylated + a [molybdopterin synthase sulfurtransferase]-L-cysteine + AMP + an oxidized electron carrier + H+  (cytosol)

6. IscS
   L-cysteine + a [molybdopterin synthase sulfurtransferase]-L-cysteine => L-alanine + a [molybdopterin synthase sulfurtransferase]-S-sulfanyl-L-cysteine  (cytosol)
   Genes: bin_197_contig6_83230_84414_-

Subsystem: molybdopterin biosynthesis